# Streptomycin biosynthesis - Agarivorans sp. Z349TD_7
KEGG pathway agaz00521
Organism: Agarivorans sp. Z349TD_7 (Prokaryotes > Bacteria > other Gammaproteobacteria > Agarivorans)
Derived from the reference map by orthology, which does not show that the pathway is active here.
Only part of this genome's gene assignments is listed here.
Class: Metabolism > Biosynthesis of other secondary metabolites

[Reactions]
dTDP-glucose => dTDP-4-oxo-6-deoxy-D-glucose. dTDP-glucose <=> dTDP-4-oxo-6-deoxy-D-glucose + H2O (R06513, EC 4.2.1.46). Catalysed by dTDP-glucose 4,6-dehydratase: rfbB (ACRRSZ_21465).
D-Glucose 1-phosphate <=> D-Glucose 6-phosphate (R08639, EC 5.4.2.2). Catalysed by phosphoglucomutase: pgm (ACRRSZ_19240).
